Organism: Mus musculus
Category: Metabolite Pathway / Metabolic
Propagated by homology from PW016067

Summary:
Phosphatidylethanolamines (PE) are a class of phospholipids that incorporate a phosphoric acid headgroup into a diacylglycerol backbone. They are the second most abundant phospholipid in eukaryotic cell membranes, and contrary to phosphatidylcholine, it is concentrated with phosphatidylserine in the cell membrane's inner leaflet. In the visualization, all enzymes that are dark green in colour are membrane-localized. The first pathway synthesizes phosphatidylethanolamine from ethanolamine via the Kennedy pathway. First, the cytosol-localized enzyme choline/ethanolamine kinase catalyzes the conversion of choline into phosphocholine. Second, choline-phosphate cytidylyltransferase, localized to the endoplasmic reticulum membrane, catalyzes the conversion of phosphocholine to CDP-choline. Last, choline/ethanolaminephosphotransferase catalyzes phosphatidylcholine biosynthesis from CDP-choline. It requires either magnesium or manganese ions as cofactors. Phosphatidylethanolamine is also synthesized from phosphatidylserine at the mitochondrial inner membrane by phosphatidylserine decarboxylase. Phosphatidylserine, itself, is synthesized using a base-exchange reaction with phosphatidylcholine. This reaction is catalyzed by phosphatidylserine synthase which is located in the endoplasmic reticulum membrane.

Reactions and transport:
1. L-Serine + PC(16:1(9Z)/22:5(4Z,7Z,10Z,13Z,16Z)) => Choline + PS(16:1(9Z)/22:5(4Z,7Z,10Z,13Z,16Z)); enzyme: Phosphatidylserine synthase 1 (Ptdss1); EC 2.7.8.-
2. Transport: PS(16:1(9Z)/22:5(4Z,7Z,10Z,13Z,16Z)) [Endoplasmic Reticulum Membrane] => PS(16:1(9Z)/22:5(4Z,7Z,10Z,13Z,16Z)) [Mitochondrial Inner Membrane]
3. PS(16:1(9Z)/22:5(4Z,7Z,10Z,13Z,16Z)) => PE(16:1(9Z)/22:5(4Z,7Z,10Z,13Z,16Z)) + Carbon dioxide; enzyme: Phosphatidylserine decarboxylase proenzyme, mitochondrial (Pisd)
4. Transport: PE(16:1(9Z)/22:5(4Z,7Z,10Z,13Z,16Z)) [Endoplasmic Reticulum Membrane] => PE(16:1(9Z)/22:5(4Z,7Z,10Z,13Z,16Z)) [Mitochondrial Inner Membrane]
5. Ethanolamine + Adenosine triphosphate => Adenosine diphosphate + Hydrogen Ion + O-Phosphoethanolamine; enzyme: Choline kinase alpha (Chka); EC 2.7.1.82
6. Cytidine triphosphate + O-Phosphoethanolamine => CDP-Ethanolamine + Pyrophosphate; enzyme: Ethanolamine-phosphate cytidylyltransferase (Pcyt2); EC 2.7.7.14
7. CDP-Ethanolamine + DG(16:1(9Z)/22:5(4Z,7Z,10Z,13Z,16Z)/0:0) => Cytidine monophosphate + PE(16:1(9Z)/22:5(4Z,7Z,10Z,13Z,16Z)); enzyme: Choline/ethanolaminephosphotransferase 1 (Cept1)

Linked pathways:
Phosphatidylcholine Biosynthesis via PC(16:1(9Z)/22:5(4Z,7Z,10Z,13Z,16Z))

Proteins:
Phosphatidylserine synthase 1 (Ptdss1, Q99LH2); Ethanolamine-phosphate cytidylyltransferase (Pcyt2, Q922E4); Choline kinase alpha (Chka, O54804); Choline/ethanolaminephosphotransferase 1 (Cept1, Q8BGS7); Phosphatidylserine decarboxylase proenzyme, mitochondrial (Pisd, Q8BSF4)

Metabolites:
Adenosine diphosphate; Adenosine triphosphate; CDP-Ethanolamine; Carbon dioxide; Choline; Cytidine monophosphate; Cytidine triphosphate; DG(16:1(9Z)/22:5(4Z,7Z,10Z,13Z,16Z)/0:0); Ethanolamine; Hydrogen Ion; L-Serine; O-Phosphoethanolamine; PC(16:1(9Z)/22:5(4Z,7Z,10Z,13Z,16Z)); PE(16:1(9Z)/22:5(4Z,7Z,10Z,13Z,16Z)); PS(16:1(9Z)/22:5(4Z,7Z,10Z,13Z,16Z)); Pyrophosphate

References:
PMID 19468303, PMID 15489334, PMID 15161093, PMID 21183079, PMID 10432300, PMID 16141072, PMID 6862014

Pathway: Phosphatidylethanolamine Biosynthesis PE(16:1(9Z)/22:5(4Z,7Z,10Z,13Z,16Z)) (SMP0071415, PW072431)